One subsystem of A. niger genome-scale model (spabinger/memosys), a genome-scale metabolic model of Saccharomyces cerevisiae: 51 reactions.

1. Carnitine O-acetyltransferase, EC 2.3.1.7
   Dodecanoyl-CoA + Carnitine <=> Dodecanoyl-carnitine + CoA  (cytoplasm)

2. Carnitine transport reaction
   Dodecanoyl-carnitine [cytoplasm] + Carnitine [mitochondrion] => Dodecanoyl-carnitine [mitochondrion] + Carnitine [cytoplasm]

3. Carnitine O-acetyltransferase, EC 2.3.1.7
   Dodecanoyl-carnitine + CoA <=> Dodecanoyl-CoA + Carnitine  (mitochondrion)

4. Carnitine transport reaction
   Tetradecanoyl-carnitine [cytoplasm] + Carnitine [mitochondrion] => Tetradecanoyl-carnitine [mitochondrion] + Carnitine [cytoplasm]

5. Carnitine O-acetyltransferase, EC 2.3.1.7
   Tetradecanoyl-carnitine + CoA <=> Tetradecanoyl-CoA + Carnitine  (mitochondrion)

6. Carnitine transport reaction
   Tetradecenoyl-carnitine [cytoplasm] + Carnitine [mitochondrion] => Tetradecenoyl-carnitine [mitochondrion] + Carnitine [cytoplasm]

7. Carnitine O-acetyltransferase, EC 2.3.1.7
   Tetradecenoyl-carnitine + CoA <=> Tetradecenoyl-CoA + Carnitine  (mitochondrion)

8. Carnitine transport reaction
   Pentadecanoyl-carnitine [cytoplasm] + Carnitine [mitochondrion] => Pentadecanoyl-carnitine [mitochondrion] + Carnitine [cytoplasm]

9. Carnitine O-acetyltransferase, EC 2.3.1.7
   Pentadecanoyl-carnitine + CoA <=> Pentadecanoyl-CoA + Carnitine  (mitochondrion)

10. Carnitine transport reaction
   Hexadecanoyl-carnitine [cytoplasm] + Carnitine [mitochondrion] => Hexadecanoyl-carnitine [mitochondrion] + Carnitine [cytoplasm]

11. Carnitine O-acetyltransferase, EC 2.3.1.7
   Hexadecanoyl-carnitine + CoA <=> Hexadecanoyl-CoA + Carnitine  (mitochondrion)

12. Carnitine transport reaction
   Hexadecenoyl-carnitine [cytoplasm] + Carnitine [mitochondrion] => Hexadecenoyl-carnitine [mitochondrion] + Carnitine [cytoplasm]

13. Carnitine O-acetyltransferase, EC 2.3.1.7
   Hexadecenoyl-carnitine + CoA <=> Hexadecenoyl-CoA + Carnitine  (mitochondrion)

14. Carnitine transport reaction
   Hexadecadienoyl-carnitine [cytoplasm] + Carnitine [mitochondrion] => Hexadecadienoyl-carnitine [mitochondrion] + Carnitine [cytoplasm]

15. Carnitine O-acetyltransferase, EC 2.3.1.7
   Hexadecadienoyl-carnitine + CoA <=> Hexadecadienoyl-CoA + Carnitine  (mitochondrion)

16. Carnitine transport reaction
   Heptadecanoyl-carnitine [cytoplasm] + Carnitine [mitochondrion] => Heptadecanoyl-carnitine [mitochondrion] + Carnitine [cytoplasm]

17. Carnitine O-acetyltransferase, EC 2.3.1.7
   Heptadecanoyl-carnitine + CoA <=> Heptadecanoyl-CoA + Carnitine  (mitochondrion)

18. Carnitine transport reaction
   Heptadecenoyl-carnitine [cytoplasm] + Carnitine [mitochondrion] => Heptadecenoyl-carnitine [mitochondrion] + Carnitine [cytoplasm]

19. Carnitine O-acetyltransferase, EC 2.3.1.7
   Heptadecenoyl-carnitine + CoA <=> Heptadecenoyl-CoA + Carnitine  (mitochondrion)

20. Carnitine transport reaction
   Octadecanoyl-carnitine [cytoplasm] + Carnitine [mitochondrion] => Octadecanoyl-carnitine [mitochondrion] + Carnitine [cytoplasm]

21. Carnitine O-acetyltransferase, EC 2.3.1.7
   Octadecanoyl-carnitine + CoA <=> Octadecanoyl-CoA + Carnitine  (mitochondrion)

22. Carnitine transport reaction
   Octadecenoyl-carnitine [cytoplasm] + Carnitine [mitochondrion] => Octadecenoyl-carnitine [mitochondrion] + Carnitine [cytoplasm]

23. Carnitine O-acetyltransferase, EC 2.3.1.7
   Octadecenoyl-carnitine + CoA <=> Octadecenoyl-CoA + Carnitine  (mitochondrion)

24. Carnitine transport reaction
   Octadecadienoyl-carnitine [cytoplasm] + Carnitine [mitochondrion] => Octadecadienoyl-carnitine [mitochondrion] + Carnitine [cytoplasm]

25. Carnitine O-acetyltransferase, EC 2.3.1.7
   Octadecadienoyl-carnitine + CoA <=> Octadecadienoyl-CoA + Carnitine  (mitochondrion)

26. Carnitine transport reaction
   Octadecatrienoyl-carnitine [cytoplasm] + Carnitine [mitochondrion] => Octadecatrienoyl-carnitine [mitochondrion] + Carnitine [cytoplasm]

27. Carnitine O-acetyltransferase, EC 2.3.1.7
   Octadecatrienoyl-carnitine + CoA <=> Octadecatrienoyl-CoA + Carnitine  (mitochondrion)

28. Carnitine transport reaction
   Nonadecanoyl-carnitine [cytoplasm] + Carnitine [mitochondrion] => Nonadecanoyl-carnitine [mitochondrion] + Carnitine [cytoplasm]

29. Carnitine O-acetyltransferase, EC 2.3.1.7
   Nonadecanoyl-carnitine + CoA <=> Nonadecanoyl-CoA + Carnitine  (mitochondrion)

30. Carnitine transport reaction
   Nonadecenoyl-carnitine [cytoplasm] + Carnitine [mitochondrion] => Nonadecenoyl-carnitine [mitochondrion] + Carnitine [cytoplasm]

31. Carnitine O-acetyltransferase, EC 2.3.1.7
   Nonadecenoyl-carnitine + CoA <=> Nonadecenoyl-CoA + Carnitine  (mitochondrion)

32. Carnitine transport reaction
   Nonadecadienoyl-carnitine [cytoplasm] + Carnitine [mitochondrion] => Nonadecadienoyl-carnitine [mitochondrion] + Carnitine [cytoplasm]

33. Carnitine O-acetyltransferase, EC 2.3.1.7
   Nonadecadienoyl-carnitine + CoA <=> Nonadecadienoyl-CoA + Carnitine  (mitochondrion)

34. Carnitine transport reaction
   Eicosanoyl-carnitine [cytoplasm] + Carnitine [mitochondrion] => Eicosanoyl-carnitine [mitochondrion] + Carnitine [cytoplasm]

35. Carnitine O-acetyltransferase, EC 2.3.1.7
   Eicosanoyl-carnitine + CoA <=> Eicosanoyl-CoA + Carnitine  (mitochondrion)

36. Carnitine O-acetyltransferase, EC 2.3.1.7
   Tetradecanoyl-CoA + Carnitine <=> Tetradecanoyl-carnitine + CoA  (cytoplasm)

37. Carnitine O-acetyltransferase, EC 2.3.1.7
   Tetradecenoyl-CoA + Carnitine <=> Tetradecenoyl-carnitine + CoA  (cytoplasm)

38. Carnitine O-acetyltransferase, EC 2.3.1.7
   Pentadecanoyl-CoA + Carnitine <=> Pentadecanoyl-carnitine + CoA  (cytoplasm)

39. Carnitine O-acetyltransferase, EC 2.3.1.7
   Hexadecanoyl-CoA + Carnitine <=> Hexadecanoyl-carnitine + CoA  (cytoplasm)

40. Carnitine O-acetyltransferase, EC 2.3.1.7
   Hexadecenoyl-CoA + Carnitine <=> Hexadecenoyl-carnitine + CoA  (cytoplasm)

41. Carnitine O-acetyltransferase, EC 2.3.1.7
   Hexadecadienoyl-CoA + Carnitine <=> Hexadecadienoyl-carnitine + CoA  (cytoplasm)

42. Carnitine O-acetyltransferase, EC 2.3.1.7
   Heptadecanoyl-CoA + Carnitine <=> Heptadecanoyl-carnitine + CoA  (cytoplasm)

43. Carnitine O-acetyltransferase, EC 2.3.1.7
   Heptadecenoyl-CoA + Carnitine <=> Heptadecenoyl-carnitine + CoA  (cytoplasm)

44. Carnitine O-acetyltransferase, EC 2.3.1.7
   Octadecanoyl-CoA + Carnitine <=> Octadecanoyl-carnitine + CoA  (cytoplasm)

45. Carnitine O-acetyltransferase, EC 2.3.1.7
   Octadecenoyl-CoA + Carnitine <=> Octadecenoyl-carnitine + CoA  (cytoplasm)

46. Carnitine O-acetyltransferase, EC 2.3.1.7
   Octadecadienoyl-CoA + Carnitine <=> Octadecadienoyl-carnitine + CoA  (cytoplasm)

47. Carnitine O-acetyltransferase, EC 2.3.1.7
   Octadecatrienoyl-CoA + Carnitine <=> Octadecatrienoyl-carnitine + CoA  (cytoplasm)

48. Carnitine O-acetyltransferase, EC 2.3.1.7
   Nonadecanoyl-CoA + Carnitine <=> Nonadecanoyl-carnitine + CoA  (cytoplasm)

49. Carnitine O-acetyltransferase, EC 2.3.1.7
   Nonadecenoyl-CoA + Carnitine <=> Nonadecenoyl-carnitine + CoA  (cytoplasm)

50. Carnitine O-acetyltransferase, EC 2.3.1.7
   Nonadecadienoyl-CoA + Carnitine <=> Nonadecadienoyl-carnitine + CoA  (cytoplasm)

51. Carnitine O-acetyltransferase, EC 2.3.1.7
   Eicosanoyl-CoA + Carnitine <=> Eicosanoyl-carnitine + CoA  (cytoplasm)

Subsystem: Carnitine shuttle